One subsystem of Prevotella_28 (cgj-tang/MAMBO_MCMC_run), a genome-scale metabolic model of an organism or community that the file does not name: 7 reactions and 9 genes.
The model file names no subsystems; reactions are grouped by the subsystem or pathway that their identifiers have in BiGG, VMH, KEGG or MetaCyc, so a group may be only a fragment of its pathway.

1. L-Asparagine amidohydrolase, EC 3.5.1.1, 3.5.1.38
   H2O + L-Asparagine → NH3 + L-Aspartate  (cytosol_0)
   Genes: kb|g.2777.peg.2503

2. L-Aspartate:2-oxoglutarate aminotransferase, EC 2.6.1.1
   2-Oxoglutarate + L-Aspartate ⇌ L-Glutamate + Oxaloacetate  (cytosol_0)
   Genes: (kb|g.2777.peg.219) or (kb|g.2777.peg.67)

3. L-Glutamate:ammonia ligase (ADP-forming), EC 6.3.1.2
   ATP + NH3 + L-Glutamate → ADP + Phosphate + L-Glutamine + H+  (cytosol_0)
   Genes: (kb|g.2777.peg.2222) or (kb|g.2777.peg.1359)

4. L-Glutamine:D-fructose-6-phosphate aminotransferase (hexose, EC 2.6.1.16
   L-Glutamine + D-fructose-6-phosphate ⇌ L-Glutamate + D-Glucosamine phosphate  (cytosol_0)
   Genes: kb|g.2777.peg.2486

5. L-Glutamate:NADP+ oxidoreductase (transaminating), EC 1.4.1.13
   NADP + 2 L-Glutamate ⇌ NADPH + 2-Oxoglutarate + L-Glutamine + H+  (cytosol_0)
   Genes: (kb|g.2777.peg.1960) and unknown gene

6. L-Glutamate:NADP+ oxidoreductase (deaminating), EC 1.4.1.3, 1.4.1.4
   H2O + NADP + L-Glutamate ⇌ NADPH + NH3 + 2-Oxoglutarate + H+  (cytosol_0)
   Genes: kb|g.2777.peg.226

7. L-Aspartate ammonia-lyase, EC 3.5.1.38, 4.3.1.1
   L-Aspartate ⇌ NH3 + Fumarate  (cytosol_0)
   Genes: kb|g.2777.peg.153

Subsystem: Alanine, aspartate and glutamate metabolism